Cardiolipin Biosynthesis CL(18:2(9Z,12Z)/18:1(9Z)/18:1(9Z)/20:2(11Z,14Z)) (SMP0217447)

Organism: Homo sapiens
Category: Metabolic

Description
Cardiolipin (CL) is an important component of the inner mitochondrial membrane where it constitutes about 20% of the total lipid composition. It is essential for the optimal function of numerous enzymes that are involved in mitochondrial energy metabolism (Wikipedia). Cardiolipin biosynthesis occurs mainly in the mitochondria, but there also exists an alternative synthesis route for CDP-diacylglycerol that takes place in the endoplasmic reticulum. This second route may supplement this pathway. All membrane-localized enzymes are coloured dark green in the image. First, dihydroxyacetone phosphate (or glycerone phosphate) from glycolysis is used by the cytosolic enzyme glycerol-3-phosphate dehydrogenase [NAD(+)] to synthesize sn-glycerol 3-phosphate. Second, the mitochondrial outer membrane enzyme glycerol-3-phosphate acyltransferase esterifies an acyl-group to the sn-1 position of sn-glycerol 3-phosphate to form 1-acyl-sn-glycerol 3-phosphate (lysophosphatidic acid or LPA). Third, the enzyme 1-acyl-sn-glycerol-3-phosphate acyltransferase converts LPA into phosphatidic acid (PA or 1,2-diacyl-sn-glycerol 3-phosphate) by esterifying an acyl-group to the sn-2 position of the glycerol backbone. PA is then transferred to the inner mitochondrial membrane to continue cardiolipin synthesis. Fourth, magnesium-dependent phosphatidate cytidylyltransferase catalyzes the conversion of PA into CDP-diacylglycerol. Fifth, CDP-diacylglycerol--glycerol-3-phosphate 3-phosphatidyltransferase synthesizes phosphatidylglycerophosphate (PGP). Sixth, phosphatidylglycerophosphatase and protein-tyrosine phosphatase dephosphorylates PGP to form phosphatidylglycerol (PG). Last, cardiolipin synthase catalyzes the synthesis of cardiolipin by transferring a phosphatidyl group from a second CDP-diacylglycerol to PG. It requires a divalent metal cation cofactor.

References
PMID 16678169, PMID 21173190, PMID 22409430, PMID 18238778, PMID 16460752, PMID 24549054, PMID 7772607, PMID 14702039, PMID 17974005